Lactobacillus reuteri strain CRL 1098 (Tjmoutinho/Lactobacillus): Phenylalanine metabolism
Organism: Limosilactobacillus reuteri
5 reactions and 4 genes.
The model file names no subsystems; reactions are grouped by the subsystem or pathway that their identifiers have in BiGG, VMH, KEGG or MetaCyc, so a group may be only a fragment of its pathway.

1. 2-phenylacetamide amidohydrolase (rxn01843_c), EC 3.5.1.4
   H2O + H+ + 2-Phenylacetamide ⇌ NH3 + PACT  (cytosol)
   Genes: 1598_._146_._peg_._1023

2. acetaldehyde:NAD+ oxidoreductase (CoA-acetylating) (rxn00171_c), EC 1.2.1.10
   NAD + CoA + Acetaldehyde ⇌ NADH + Acetyl-CoA + H+  (cytosol)
   Genes: 1598_._146_._peg_._438

3. 2-Hydroxy-6-oxonona-2,4-diene-1,9-dioate succinylhydrolase (rxn01895_c), EC 3.7.1.-, 3.7.1.14
   H2O + 2-Hydroxy-6-oxonona-2,4-diene-1,9-dioate → Succinate + H+ + Oxopent-4-enoate  (cytosol)
   Genes: 1598_._146_._peg_._622

4. 2-hydroxy-6-ketononotrienedioate hydrolase (rxn04604_c), EC 3.7.1.-, 3.7.1.14
   H2O + 2-Hydroxy-6-ketononatrienedioate → H+ + Fumarate + Oxopent-4-enoate  (cytosol)
   Genes: 1598_._146_._peg_._622

5. (S)-3-hydroxyacyl-CoA:NAD+ oxidoreductase (rxn04750_c), EC 1.1.1.157, 1.1.1.35
   NAD + 4 H+ + (3S)-3-Hydroxyadipyl-CoA ⇌ NADH + 3-Oxoadipyl-CoA  (cytosol)
   Genes: 1598_._146_._peg_._1167 or 1598_._146_._peg_._1167

Genes: 1598_._146_._peg_._1023, 1598_._146_._peg_._438, 1598_._146_._peg_._622, 1598_._146_._peg_._1167